bin_018 (David-Lee86/min-com-choc): phospholipases
Organism: an organism or community that the file does not name
5 reactions and 3 genes.

1. Phospholipase D (PHOSCHOL-RXN)
   a phosphatidylcholine + H2O -> a phosphatidate + choline + H+  (cytosol)

2. Lecithinase A (PHOSPHOLIPASE-A2-RXN)
   a phosphatidylcholine + H2O -> a 2-lysophosphatidylcholine + a fatty acid + H+  (cytosol)

3. phosphatidylcholine 1-acylhydrolase (PHOSPHOLIPASE-A1-RXN)
   a phosphatidylcholine + H2O -> a 1-lysophosphatidylcholine + a fatty acid + H+  (cytosol)

4. 1-phosphatidyl-1D-myo-inositol-4,5-bisphosphate inositoltrisphosphohydrolase (3.1.4.11-RXN)
   a 1-phosphatidyl-1D-myo-inositol 4,5-bisphosphate + H2O -> a 1,2-diacyl-sn-glycerol + D-myo-inositol (1,4,5)-trisphosphate + H+  (cytosol)

5. Phosphatidylcholine cholinephosphohydrolase (PHOSPHOLIPASE-C-RXN)
   a phosphatidylcholine + H2O -> a 1,2-diacyl-sn-glycerol + phosphocholine + H+  (cytosol)
   Genes: (bin_018_contig103_284_670_-) or (bin_018_contig134_3871_5898_-) or (bin_018_contig43_2_766_-)

Genes: bin_018_contig103_284_670_-, bin_018_contig134_3871_5898_-, bin_018_contig43_2_766_-